Pathway: Biosynthesis of amino acids - Mycobacterium saskatchewanense
KEGG pathway msak01230
Organism: Mycobacterium saskatchewanense (Prokaryotes > Bacteria > Actinomycetota > Mycobacterium)
Derived from the reference map by orthology, which does not show that the pathway is active here.
Class: Pathway map

[Valine/isoleucine biosynthesis, pyruvate => valine / 2-oxobutanoate => isoleucine (module M00019, complete in this genome)]
1. Pyruvate => (S)-2-Acetolactate. (S)-2-Acetolactate + CO2 <=> 2 Pyruvate (R00226, EC 2.2.1.6). Catalysed by acetolactate synthase I/II/III large subunit: alsS (MSAS_13240), ilvX (MSAS_28530), MSAS_38210, ilvB (MSAS_53210), MSAS_53570; acetolactate synthase I/III small subunit: ilvH (MSAS_53220).
2. (S)-2-Acetolactate <=> 3-Hydroxy-3-methyl-2-oxobutanoic acid (R05071, EC 1.1.1.86). Catalysed by ketol-acid reductoisomerase: ilvC (MSAS_53230).
3. 3-Hydroxy-3-methyl-2-oxobutanoic acid => (R)-2,3-Dihydroxy-3-methylbutanoate. (R)-2,3-Dihydroxy-3-methylbutanoate + NADP+ <=> 3-Hydroxy-3-methyl-2-oxobutanoic acid + NADPH + H+ (R04440, EC 1.1.1.86). Catalysed by ketol-acid reductoisomerase: ilvC.
* Alternative to steps 2-3: (S)-2-Acetolactate => (R)-2,3-Dihydroxy-3-methylbutanoate. (R)-2,3-Dihydroxy-3-methylbutanoate + NADP+ <=> (S)-2-Acetolactate + NADPH + H+ (R04439, EC 1.1.1.86). Catalysed by ketol-acid reductoisomerase: ilvC.
4. (R)-2,3-Dihydroxy-3-methylbutanoate => 3-Methyl-2-oxobutanoic acid. (R)-2,3-Dihydroxy-3-methylbutanoate <=> 3-Methyl-2-oxobutanoic acid + H2O (R04441, EC 4.2.1.9). Catalysed by dihydroxy-acid dehydratase: ilvD (MSAS_37580).
5. 3-Methyl-2-oxobutanoic acid <=> L-Valine. L-Valine + 2-Oxoglutarate <=> 3-Methyl-2-oxobutanoic acid + L-Glutamate (R01214, EC 2.6.1.42). Catalysed by branched-chain amino acid aminotransferase: ilvE (MSAS_11590).
6. New starting compound: 2-Oxobutanoate => (S)-2-Aceto-2-hydroxybutanoate. Pyruvate + 2-Oxobutanoate <=> (S)-2-Aceto-2-hydroxybutanoate + CO2 (R08648, EC 2.2.1.6). Catalysed by acetolactate synthase I/II/III large subunit: alsS, ilvX, MSAS_38210, ilvB, MSAS_53570; acetolactate synthase I/III small subunit: ilvH.
7. (S)-2-Aceto-2-hydroxybutanoate <=> (R)-3-Hydroxy-3-methyl-2-oxopentanoate (R05069, EC 1.1.1.86). Catalysed by ketol-acid reductoisomerase: ilvC.
8. (R)-3-Hydroxy-3-methyl-2-oxopentanoate => (R)-2,3-Dihydroxy-3-methylpentanoate. (R)-2,3-Dihydroxy-3-methylpentanoate + NADP+ <=> (R)-3-Hydroxy-3-methyl-2-oxopentanoate + NADPH + H+ (R05068, EC 1.1.1.86). Catalysed by ketol-acid reductoisomerase: ilvC.
9. (R)-2,3-Dihydroxy-3-methylpentanoate => (S)-3-Methyl-2-oxopentanoic acid. (R)-2,3-Dihydroxy-3-methylpentanoate <=> (S)-3-Methyl-2-oxopentanoic acid + H2O (R05070, EC 4.2.1.9). Catalysed by dihydroxy-acid dehydratase: ilvD.
10. (S)-3-Methyl-2-oxopentanoic acid <=> L-Isoleucine. L-Isoleucine + 2-Oxoglutarate <=> (S)-3-Methyl-2-oxopentanoic acid + L-Glutamate (R02199, EC 2.6.1.42). Catalysed by branched-chain amino acid aminotransferase: ilvE.

[Lysine biosynthesis, succinyl-DAP pathway, aspartate => lysine (module M00016, complete in this genome)]
1. L-Aspartate => 4-Phospho-L-aspartate. ATP + L-Aspartate <=> ADP + 4-Phospho-L-aspartate (R00480, EC 2.7.2.4). Catalysed by aspartate kinase: ask (MSAS_31170).
2. 4-Phospho-L-aspartate => L-Aspartate 4-semialdehyde. L-Aspartate 4-semialdehyde + Orthophosphate + NADP+ <=> 4-Phospho-L-aspartate + NADPH + H+ (R02291, EC 1.2.1.11). Catalysed by aspartate-semialdehyde dehydrogenase: asd (MSAS_31160).
3. L-Aspartate 4-semialdehyde => (2S,4S)-4-Hydroxy-2,3,4,5-tetrahydrodipicolinate. L-Aspartate 4-semialdehyde + Pyruvate <=> (2S,4S)-4-Hydroxy-2,3,4,5-tetrahydrodipicolinate + H2O (R10147, EC 4.3.3.7). Catalysed by 4-hydroxy-tetrahydrodipicolinate synthase: MSAS_18900, dapA (MSAS_55460).
4. (2S,4S)-4-Hydroxy-2,3,4,5-tetrahydrodipicolinate => 2,3,4,5-Tetrahydrodipicolinate. 2,3,4,5-Tetrahydrodipicolinate + NAD+ + H2O <=> (2S,4S)-4-Hydroxy-2,3,4,5-tetrahydrodipicolinate + NADH + H+ (R04198, EC 1.17.1.8). Catalysed by 4-hydroxy-tetrahydrodipicolinate reductase: MSAS_51620, dapB_4 (MSAS_55220), dapB_5 (MSAS_55250). Alternatively: 2,3,4,5-Tetrahydrodipicolinate + NADP+ + H2O <=> (2S,4S)-4-Hydroxy-2,3,4,5-tetrahydrodipicolinate + NADPH + H+ (R04199, EC 1.17.1.8). Catalysed by 4-hydroxy-tetrahydrodipicolinate reductase: MSAS_51620, dapB_4, dapB_5.
5. 2,3,4,5-Tetrahydrodipicolinate => N-Succinyl-2-L-amino-6-oxoheptanedioate. Succinyl-CoA + 2,3,4,5-Tetrahydrodipicolinate + H2O <=> CoA + N-Succinyl-2-L-amino-6-oxoheptanedioate (R04365, EC 2.3.1.117). Catalysed by 2,3,4,5-tetrahydropyridine-2,6-dicarboxylate N-succinyltransferase: dapD (MSAS_20840).
6. N-Succinyl-2-L-amino-6-oxoheptanedioate => N-Succinyl-LL-2,6-diaminoheptanedioate. N-Succinyl-LL-2,6-diaminoheptanedioate + 2-Oxoglutarate <=> N-Succinyl-2-L-amino-6-oxoheptanedioate + L-Glutamate (R04475, EC 2.6.1.17). Catalysed by acetylornithine/N-succinyldiaminopimelate aminotransferase: argD (MSAS_04470); N-succinyldiaminopimelate aminotransferase: dapC (MSAS_25590).
7. N-Succinyl-LL-2,6-diaminoheptanedioate => LL-2,6-Diaminoheptanedioate. N-Succinyl-LL-2,6-diaminoheptanedioate + H2O <=> Succinate + LL-2,6-Diaminoheptanedioate (R02734, EC 3.5.1.18). Catalysed by succinyl-diaminopimelate desuccinylase: dapE (MSAS_20830).
8. LL-2,6-Diaminoheptanedioate <=> meso-2,6-Diaminoheptanedioate (R02735, EC 5.1.1.7). Catalysed by diaminopimelate epimerase: dapF (MSAS_55690).
9. meso-2,6-Diaminoheptanedioate => L-Lysine. meso-2,6-Diaminoheptanedioate <=> L-Lysine + CO2 (R00451, EC 4.1.1.20). Catalysed by diaminopimelate decarboxylase: lysA_1 (MSAS_19670), lysA_2 (MSAS_23280), lysA_3 (MSAS_31540).

[Methionine biosynthesis, aspartate => homoserine => methionine (module M00017, complete in this genome)]
1. L-Aspartate => 4-Phospho-L-aspartate. Reaction R00480 (ask), as in step 1 of module M00016.
2. 4-Phospho-L-aspartate => L-Aspartate 4-semialdehyde. Reaction R02291 (asd), as in step 2 of module M00016.
3. L-Aspartate 4-semialdehyde => L-Homoserine. L-Homoserine + NAD+ <=> L-Aspartate 4-semialdehyde + NADH + H+ (R01773, EC 1.1.1.3). Catalysed by homoserine dehydrogenase: hom (MSAS_19660). Alternatively: L-Homoserine + NADP+ <=> L-Aspartate 4-semialdehyde + NADPH + H+ (R01775, EC 1.1.1.3). Catalysed by homoserine dehydrogenase: hom.
4. L-Homoserine => O-Succinyl-L-homoserine. Succinyl-CoA + L-Homoserine <=> CoA + O-Succinyl-L-homoserine (R01777, EC 2.3.1.46). Catalysed by homoserine O-acetyltransferase/O-succinyltransferase: MSAS_18040, MSAS_33860, metX (MSAS_46930).
5. O-Succinyl-L-homoserine => L-Cystathionine. O-Succinyl-L-homoserine + L-Cysteine <=> L-Cystathionine + Succinate (R03260, EC 2.5.1.48). Catalysed by cystathionine gamma-synthase: metB (MSAS_22470).
6. From the product of step 3: L-Homoserine => O-Phospho-L-homoserine. ATP + L-Homoserine <=> ADP + O-Phospho-L-homoserine (R01771, EC 2.7.1.39). Catalysed by homoserine kinase: thrB (MSAS_19640).
7. O-Phospho-L-homoserine => L-Cystathionine. Reaction R13363. No gene is listed for this step.
8. L-Cystathionine => L-Homocysteine. L-Cystathionine + H2O <=> L-Homocysteine + Ammonia + Pyruvate (R01286, EC 4.4.1.13). Catalysed by cysteine-S-conjugate beta-lyase: MSAS_13390.
9. L-Homocysteine => L-Methionine. 5-Methyltetrahydrofolate + L-Homocysteine <=> Tetrahydrofolate + L-Methionine (R00946, EC 2.1.1.13). Catalysed by 5-methyltetrahydrofolate--homocysteine methyltransferase: metH (MSAS_10620). Alternatively: 5-Methyltetrahydropteroyltri-L-glutamate + L-Homocysteine <=> Tetrahydropteroyltri-L-glutamate + L-Methionine (R04405, EC 2.1.1.14). Catalysed by 5-methyltetrahydropteroyltriglutamate--homocysteine methyltransferase: metE (MSAS_21720).

[Histidine biosynthesis, PRPP => histidine (module M00026, complete in this genome)]
1. 5-Phospho-alpha-D-ribose 1-diphosphate => 1-(5-Phospho-D-ribosyl)-ATP. 1-(5-Phospho-D-ribosyl)-ATP + Diphosphate <=> ATP + 5-Phospho-alpha-D-ribose 1-diphosphate (R01071, EC 2.4.2.17). Catalysed by ATP phosphoribosyltransferase: hisG (MSAS_10590).
2. 1-(5-Phospho-D-ribosyl)-ATP => Phosphoribosyl-AMP. 1-(5-Phospho-D-ribosyl)-ATP + H2O <=> Phosphoribosyl-AMP + Diphosphate (R04035, EC 3.6.1.31). Catalysed by phosphoribosyl-ATP pyrophosphohydrolase: hisE (MSAS_10600).
3. Phosphoribosyl-AMP => 5-(5-Phospho-D-ribosylaminoformimino)-1-(5-phosphoribosyl)-imidazole-4-carboxamide. Phosphoribosyl-AMP + H2O <=> 5-(5-Phospho-D-ribosylaminoformimino)-1-(5-phosphoribosyl)-imidazole-4-carboxamide (R04037, EC 3.5.4.19). Catalysed by phosphoribosyl-AMP cyclohydrolase: hisI (MSAS_03820).
4. 5-(5-Phospho-D-ribosylaminoformimino)-1-(5-phosphoribosyl)-imidazole-4-carboxamide <=> N-(5'-Phospho-D-1'-ribulosylformimino)-5-amino-1-(5''-phospho-D-ribosyl)-4-imidazolecarboxamide (R04640, EC 5.3.1.16). Catalysed by phosphoribosyl isomerase A: priA_2 (MSAS_03790).
5. N-(5'-Phospho-D-1'-ribulosylformimino)-5-amino-1-(5''-phospho-D-ribosyl)-4-imidazolecarboxamide => D-erythro-1-(Imidazol-4-yl)glycerol 3-phosphate. N-(5'-Phospho-D-1'-ribulosylformimino)-5-amino-1-(5''-phospho-D-ribosyl)-4-imidazolecarboxamide + L-Glutamine <=> D-erythro-1-(Imidazol-4-yl)glycerol 3-phosphate + 1-(5'-Phosphoribosyl)-5-amino-4-imidazolecarboxamide + L-Glutamate (R04558, EC 4.3.2.10). Catalysed by imidazole glycerol-phosphate synthase subunit HisF: hisF (MSAS_03810); imidazole glycerol-phosphate synthase subunit HisH: hisH (MSAS_03780).
6. D-erythro-1-(Imidazol-4-yl)glycerol 3-phosphate => 3-(Imidazol-4-yl)-2-oxopropyl phosphate. D-erythro-1-(Imidazol-4-yl)glycerol 3-phosphate <=> 3-(Imidazol-4-yl)-2-oxopropyl phosphate + H2O (R03457, EC 4.2.1.19). Catalysed by imidazoleglycerol-phosphate dehydratase: hisB (MSAS_03770).
7. 3-(Imidazol-4-yl)-2-oxopropyl phosphate => L-Histidinol phosphate. L-Histidinol phosphate + 2-Oxoglutarate <=> 3-(Imidazol-4-yl)-2-oxopropyl phosphate + L-Glutamate (R03243, EC 2.6.1.9). Catalysed by histidinol-phosphate aminotransferase: hisC (MSAS_03760), MSAS_11990, pat_1 (MSAS_32110), pat_2 (MSAS_37520).
8. L-Histidinol phosphate => L-Histidinol. L-Histidinol phosphate + H2O <=> L-Histidinol + Orthophosphate (R03013, EC 3.1.3.15). Catalysed by histidinol-phosphatase: MSAS_50840.
9. L-Histidinol => L-Histidinal. L-Histidinol + NAD+ <=> L-Histidinal + NADH + H+ (R03012, EC 1.1.1.23). Catalysed by histidinol dehydrogenase: hisD (MSAS_03750).
10. L-Histidinal => L-Histidine. L-Histidinal + H2O + NAD+ <=> L-Histidine + NADH + H+ (R01163, EC 1.1.1.23). Catalysed by histidinol dehydrogenase: hisD.

[Glycolysis, core module involving three-carbon compounds (module M00002, complete in this genome)]
1. Glycerone phosphate <=> D-Glyceraldehyde 3-phosphate. D-Glyceraldehyde 3-phosphate <=> Glycerone phosphate (R01015, EC 5.3.1.1). Catalysed by triosephosphate isomerase (TIM): tpiA (MSAS_02090).
2. D-Glyceraldehyde 3-phosphate <=> 3-Phospho-D-glyceroyl phosphate. D-Glyceraldehyde 3-phosphate + Orthophosphate + NAD+ <=> 3-Phospho-D-glyceroyl phosphate + NADH + H+ (R01061, EC 1.2.1.12). Catalysed by glyceraldehyde 3-phosphate dehydrogenase (phosphorylating): gap (MSAS_02070), MSAS_46300.
3. 3-Phospho-D-glyceroyl phosphate <=> 3-Phospho-D-glycerate. ATP + 3-Phospho-D-glycerate <=> ADP + 3-Phospho-D-glyceroyl phosphate (R01512, EC 2.7.2.3). Catalysed by phosphoglycerate kinase: pgk (MSAS_02080).
4. 3-Phospho-D-glycerate <=> 2-Phospho-D-glycerate. 2-Phospho-D-glycerate <=> 3-Phospho-D-glycerate (R01518, EC 5.4.2.11). Catalysed by 2,3-bisphosphoglycerate-dependent phosphoglycerate mutase: gpmA (MSAS_42110).
5. 2-Phospho-D-glycerate <=> Phosphoenolpyruvate. 2-Phospho-D-glycerate <=> Phosphoenolpyruvate + H2O (R00658, EC 4.2.1.11). Catalysed by enolase 1/2/3: eno (MSAS_23240).
6. Phosphoenolpyruvate => Pyruvate. ATP + Pyruvate <=> ADP + Phosphoenolpyruvate (R00200, EC 2.7.1.40). Catalysed by pyruvate kinase: pykA (MSAS_03940), MSAS_46320, MSAS_54970.

[Ornithine biosynthesis, glutamate => ornithine (module M00028, complete in this genome)]
1. L-Glutamate => N-Acetyl-L-glutamate. Acetyl-CoA + L-Glutamate <=> CoA + N-Acetyl-L-glutamate (R00259, EC 2.3.1.1). Catalysed by amino-acid N-acetyltransferase: MSAS_55520; glutamate N-acetyltransferase / amino-acid N-acetyltransferase: argJ (MSAS_04450); N-acetylglutamate synthase: MSAS_41440.
2. N-Acetyl-L-glutamate => N-Acetyl-L-glutamate 5-phosphate. ATP + N-Acetyl-L-glutamate <=> ADP + N-Acetyl-L-glutamate 5-phosphate (R02649, EC 2.7.2.8). Catalysed by acetylglutamate kinase: argB (MSAS_04460).
3. N-Acetyl-L-glutamate 5-phosphate => N-Acetyl-L-glutamate 5-semialdehyde. N-Acetyl-L-glutamate 5-semialdehyde + Orthophosphate + NADP+ <=> N-Acetyl-L-glutamate 5-phosphate + NADPH + H+ (R03443, EC 1.2.1.38). Catalysed by N-acetyl-gamma-glutamyl-phosphate reductase: argC (MSAS_04440).
4. N-Acetyl-L-glutamate 5-semialdehyde => N-Acetylornithine. N-Acetylornithine + 2-Oxoglutarate <=> N-Acetyl-L-glutamate 5-semialdehyde + L-Glutamate (R02283, EC 2.6.1.11). Catalysed by acetylornithine/N-succinyldiaminopimelate aminotransferase: argD.
5. N-Acetylornithine => L-Ornithine. N-Acetylornithine + L-Glutamate <=> L-Ornithine + N-Acetyl-L-glutamate (R02282, EC 2.3.1.35). Catalysed by glutamate N-acetyltransferase / amino-acid N-acetyltransferase: argJ.

[Pentose phosphate pathway, non-oxidative phase, fructose-6P => ribose-5P (module M00007, complete in this genome)]
1. D-Fructose 6-phosphate + D-Glyceraldehyde 3-phosphate <=> D-Erythrose 4-phosphate + D-Xylulose 5-phosphate (R01067, EC 2.2.1.1). Catalysed by transketolase: tkt_1 (MSAS_02190), tkt_2 (MSAS_22890).
2. D-Erythrose 4-phosphate + D-Fructose 6-phosphate <=> Sedoheptulose 7-phosphate + D-Glyceraldehyde 3-phosphate. Sedoheptulose 7-phosphate + D-Glyceraldehyde 3-phosphate <=> D-Erythrose 4-phosphate + D-Fructose 6-phosphate (R08575, EC 2.2.1.2). Catalysed by transaldolase: tal (MSAS_02180).
3. Sedoheptulose 7-phosphate + D-Glyceraldehyde 3-phosphate <=> D-Ribose 5-phosphate + D-Xylulose 5-phosphate (R01641, EC 2.2.1.1). Catalysed by transketolase: tkt_1, tkt_2.
4. D-Xylulose 5-phosphate <=> D-Ribulose 5-phosphate. D-Ribulose 5-phosphate <=> D-Xylulose 5-phosphate (R01529, EC 5.1.3.1). Catalysed by ribulose-phosphate 3-epimerase: rpe (MSAS_01790), MSAS_22880.
5. D-Ribulose 5-phosphate <=> D-Ribose 5-phosphate. D-Ribose 5-phosphate <=> D-Ribulose 5-phosphate (R01056, EC 5.3.1.6). Catalysed by ribose 5-phosphate isomerase B: rpiB (MSAS_16770).

[Serine biosynthesis, glycerate-3P => serine (module M00020, complete in this genome)]
1. 3-Phospho-D-glycerate <=> 3-Phosphonooxypyruvate. 3-Phospho-D-glycerate + NAD+ <=> 3-Phosphonooxypyruvate + NADH + H+ (R01513, EC 1.1.1.95). Catalysed by D-3-phosphoglycerate dehydrogenase / 2-oxoglutarate reductase: serA2 (MSAS_45490), serA_2 (MSAS_53250).
2. 3-Phosphonooxypyruvate <=> O-Phospho-L-serine. O-Phospho-L-serine + 2-Oxoglutarate <=> 3-Phosphonooxypyruvate + L-Glutamate (R04173, EC 2.6.1.52). Catalysed by phosphoserine aminotransferase: serC (MSAS_25300).
3. O-Phospho-L-serine => L-Serine. O-Phospho-L-serine + H2O <=> L-Serine + Orthophosphate (R00582, EC 3.1.3.3). Catalysed by phosphoserine phosphatase: MSAS_02680, MSAS_13970, MSAS_14050, serB2 (MSAS_52630).

[Citrate cycle, first carbon oxidation, oxaloacetate => 2-oxoglutarate (module M00010, complete in this genome)]
1. Oxaloacetate + Acetyl-CoA => Citrate. Citrate + CoA <=> Acetyl-CoA + H2O + Oxaloacetate (R00351, EC 2.3.3.1, 2.3.3.5). Catalysed by citrate synthase: gltA1 (MSAS_21770), gltA2 (MSAS_25230), citA (MSAS_25260).
2. Citrate => Isocitrate. Citrate <=> cis-Aconitate + H2O (R01325, EC 4.2.1.3). Catalysed by aconitate hydratase: acn (MSAS_02430). Then: Isocitrate <=> cis-Aconitate + H2O (R01900, EC 4.2.1.3). Catalysed by aconitate hydratase: acn. Alternatively: Citrate <=> Isocitrate (R01324, EC 4.2.1.3). Catalysed by aconitate hydratase: acn.
3. Isocitrate => 2-Oxoglutarate. Isocitrate + NADP+ <=> Oxalosuccinate + NADPH + H+ (R01899, EC 1.1.1.42). Catalysed by isocitrate dehydrogenase: icd2 (MSAS_47040), icd (MSAS_47050). Then: Oxalosuccinate <=> 2-Oxoglutarate + CO2 (R00268, EC 1.1.1.42). Catalysed by isocitrate dehydrogenase: icd2, icd. Alternatively: Isocitrate + NADP+ <=> 2-Oxoglutarate + CO2 + NADPH + H+ (R00267, EC 1.1.1.42). Catalysed by isocitrate dehydrogenase: icd2, icd.

[Proline biosynthesis, glutamate => proline (module M00015, complete in this genome)]
1. L-Glutamate => L-Glutamyl 5-phosphate. ATP + L-Glutamate <=> ADP + L-Glutamyl 5-phosphate (R00239, EC 2.7.2.11). Catalysed by glutamate 5-kinase: proB (MSAS_16530).
2. L-Glutamyl 5-phosphate => L-Glutamate 5-semialdehyde. L-Glutamate 5-semialdehyde + Orthophosphate + NADP+ <=> L-Glutamyl 5-phosphate + NADPH + H+ (R03313, EC 1.2.1.41). Catalysed by glutamate-5-semialdehyde dehydrogenase: proA (MSAS_16350).
3. L-Glutamate 5-semialdehyde => (S)-1-Pyrroline-5-carboxylate. L-Glutamate 5-semialdehyde <=> (S)-1-Pyrroline-5-carboxylate + H2O (R03314). Non-enzymatic.
4. (S)-1-Pyrroline-5-carboxylate => L-Proline. L-Proline + NADP+ <=> (S)-1-Pyrroline-5-carboxylate + NADPH + H+ (R01251, EC 1.5.1.2). Catalysed by pyrroline-5-carboxylate reductase: proC (MSAS_42260).

[Arginine biosynthesis, ornithine => arginine (module M00844, complete in this genome)]
1. Carbamoyl phosphate + L-Ornithine => L-Citrulline. Carbamoyl phosphate + L-Ornithine <=> Orthophosphate + L-Citrulline (R01398, EC 2.1.3.3). Catalysed by ornithine carbamoyltransferase: argF (MSAS_04480).
2. L-Citrulline + L-Aspartate => N-(L-Arginino)succinate. ATP + L-Citrulline + L-Aspartate <=> AMP + Diphosphate + N-(L-Arginino)succinate (R01954, EC 6.3.4.5). Catalysed by argininosuccinate synthase: argG (MSAS_04500).
3. N-(L-Arginino)succinate => L-Arginine + Fumarate. N-(L-Arginino)succinate <=> Fumarate + L-Arginine (R01086, EC 4.3.2.1). Catalysed by argininosuccinate lyase: argH (MSAS_04510).

[Cysteine biosynthesis, serine => cysteine (module M00021, complete in this genome)]
1. L-Serine => O-Acetyl-L-serine. L-Serine + Acetyl-CoA <=> O-Acetyl-L-serine + CoA (R00586, EC 2.3.1.30). Catalysed by serine O-acetyltransferase: cysE (MSAS_14940).
2. O-Acetyl-L-serine + Hydrogen sulfide => L-Cysteine. O-Acetyl-L-serine + Hydrogen sulfide <=> L-Cysteine + Acetate (R00897, EC 2.5.1.47). Catalysed by cysteine synthase: cysK1 (MSAS_14930), MSAS_30410.

[Shikimate pathway, phosphoenolpyruvate + erythrose-4P => chorismate (module M00022, partly present)]
1. Phosphoenolpyruvate + D-Erythrose 4-phosphate => 2-Dehydro-3-deoxy-D-arabino-heptonate 7-phosphate. Phosphoenolpyruvate + D-Erythrose 4-phosphate + H2O <=> 2-Dehydro-3-deoxy-D-arabino-heptonate 7-phosphate + Orthophosphate (R01826, EC 2.5.1.54). Catalysed by 3-deoxy-7-phosphoheptulonate synthase: aroG (MSAS_11240).
2. 2-Dehydro-3-deoxy-D-arabino-heptonate 7-phosphate => 3-Dehydroquinate. 2-Dehydro-3-deoxy-D-arabino-heptonate 7-phosphate <=> 3-Dehydroquinate + Orthophosphate (R03083, EC 4.2.3.4). Catalysed by 3-dehydroquinate synthase: aroB (MSAS_01250).
3. 3-Dehydroquinate => 3-Dehydroshikimate. 3-Dehydroquinate <=> 3-Dehydroshikimate + H2O (R03084, EC 4.2.1.10). Catalysed by 3-dehydroquinate dehydratase II: aroQ (MSAS_01260).
4. 3-Dehydroshikimate => Shikimate. Reaction R02413. No gene is listed for this step.
5. Shikimate => Shikimate 3-phosphate. ATP + Shikimate <=> ADP + Shikimate 3-phosphate (R02412, EC 2.7.1.71). Catalysed by shikimate kinase: aroK_1 (MSAS_01240).
6. Shikimate 3-phosphate => 5-O-(1-Carboxyvinyl)-3-phosphoshikimate. Phosphoenolpyruvate + Shikimate 3-phosphate <=> Orthophosphate + 5-O-(1-Carboxyvinyl)-3-phosphoshikimate (R03460, EC 2.5.1.19). Catalysed by 3-phosphoshikimate 1-carboxyvinyltransferase: aroA (MSAS_48820).
7. 5-O-(1-Carboxyvinyl)-3-phosphoshikimate => Chorismate. 5-O-(1-Carboxyvinyl)-3-phosphoshikimate <=> Chorismate + Orthophosphate (R01714, EC 4.2.3.5). Catalysed by chorismate synthase: aroC (MSAS_01230).

[Tryptophan biosynthesis, chorismate => tryptophan (module M00023, partly present)]
1. Chorismate => Anthranilate. Chorismate + Ammonia <=> Anthranilate + Pyruvate + H2O (R00985, EC 4.1.3.27). Catalysed by anthranilate synthase component I: trpE (MSAS_03860). Alternatively: Chorismate + L-Glutamine <=> Anthranilate + Pyruvate + L-Glutamate (R00986, EC 4.1.3.27). Catalysed by anthranilate synthase component I: trpE.
2. Anthranilate => N-(5-Phospho-D-ribosyl)anthranilate. Reaction R01073. No gene is listed for this step.
3. N-(5-Phospho-D-ribosyl)anthranilate <=> 1-(2-Carboxyphenylamino)-1-deoxy-D-ribulose 5-phosphate (R03509, EC 5.3.1.24). Catalysed by phosphoribosyl isomerase A: priA_2.
4. 1-(2-Carboxyphenylamino)-1-deoxy-D-ribulose 5-phosphate => Indoleglycerol phosphate. 1-(2-Carboxyphenylamino)-1-deoxy-D-ribulose 5-phosphate <=> Indoleglycerol phosphate + CO2 + H2O (R03508, EC 4.1.1.48). Catalysed by indole-3-glycerol phosphate synthase: trpC (MSAS_03880).
5. Indoleglycerol phosphate => L-Tryptophan. L-Serine + Indoleglycerol phosphate <=> L-Tryptophan + D-Glyceraldehyde 3-phosphate + H2O (R02722, EC 4.2.1.20). Catalysed by tryptophan synthase alpha chain: trpA (MSAS_03900); tryptophan synthase beta chain: trpB (MSAS_03890).

[Phenylalanine biosynthesis, chorismate => phenylpyruvate => phenylalanine (module M00024, partly present)]
1. Chorismate <=> Prephenate (R01715, EC 5.4.99.5). Catalysed by chorismate mutase: MSAS_07730, MSAS_24440.
2. Prephenate => Phenylpyruvate. Prephenate <=> Phenylpyruvate + H2O + CO2 (R01373, EC 4.2.1.51, 4.2.1.91). Catalysed by cyclohexadienyl dehydratase: MSAS_19920; prephenate dehydratase: pheA (MSAS_32790).
3. Phenylpyruvate => L-Phenylalanine. L-Phenylalanine + 2-Oxoglutarate <=> Phenylpyruvate + L-Glutamate (R00694, EC 2.6.1.9). Catalysed by histidinol-phosphate aminotransferase: hisC, MSAS_11990, pat_1, pat_2.

[Tyrosine biosynthesis, chorismate => HPP => tyrosine (module M00025, partly present)]
1. Chorismate => Prephenate. Reaction R01715 (MSAS_07730, MSAS_24440), as in step 1 of module M00024.
2. Prephenate => 3-(4-Hydroxyphenyl)pyruvate. Prephenate + NAD+ <=> 3-(4-Hydroxyphenyl)pyruvate + CO2 + NADH + H+ (R01728, EC 1.3.1.12). Catalysed by prephenate dehydrogenase: tyrA (MSAS_31820).
3. 3-(4-Hydroxyphenyl)pyruvate => L-Tyrosine. L-Tyrosine + 2-Oxoglutarate <=> 3-(4-Hydroxyphenyl)pyruvate + L-Glutamate (R00734, EC 2.6.1.9). Catalysed by histidinol-phosphate aminotransferase: hisC, MSAS_11990, pat_1, pat_2.

[Isoleucine biosynthesis, pyruvate => 2-oxobutanoate (module M00535, partly present)]
1. Pyruvate => (R)-2-Methylmalate. Reaction R07399. No gene is listed for this step.
2. (R)-2-Methylmalate => 2-Methylmaleate. (R)-2-Methylmalate <=> 2-Methylmaleate + H2O (R03896, EC 4.2.1.35). Catalysed by 3-isopropylmalate/(R)-2-methylmalate dehydratase large subunit: leuC_1 (MSAS_16420), leuC_2 (MSAS_53320); 3-isopropylmalate/(R)-2-methylmalate dehydratase small subunit: leuD_1 (MSAS_16430), leuD_2 (MSAS_53330).
3. 2-Methylmaleate => D-erythro-3-Methylmalate. 2-Methylmaleate + H2O <=> D-erythro-3-Methylmalate (R03898, EC 4.2.1.35). Catalysed by 3-isopropylmalate/(R)-2-methylmalate dehydratase large subunit: leuC_1, leuC_2; 3-isopropylmalate/(R)-2-methylmalate dehydratase small subunit: leuD_1, leuD_2.
4. D-erythro-3-Methylmalate => 2-Oxobutanoate. 2-Oxobutanoate + CO2 + NADH + H+ <=> D-erythro-3-Methylmalate + NAD+ (R00994, EC 1.1.1.85). Catalysed by 3-isopropylmalate dehydrogenase: leuB (MSAS_53260).

[Formaldehyde assimilation, ribulose monophosphate pathway (module M00345, partly present)]
1. D-Ribulose 5-phosphate + Formaldehyde <=> D-arabino-Hex-3-ulose 6-phosphate. Reaction R05338. No gene is listed for this step.
2. D-arabino-Hex-3-ulose 6-phosphate <=> D-Fructose 6-phosphate. Reaction R05339. No gene is listed for this step.
3. D-Fructose 6-phosphate <=> D-Fructose 1,6-bisphosphate. ATP + D-Fructose 6-phosphate <=> ADP + D-Fructose 1,6-bisphosphate (R00756, EC 2.7.1.11). Catalysed by 6-phosphofructokinase 2: pfkB (MSAS_49830); ATP-dependent phosphofructokinase / diphosphate-dependent phosphofructokinase: pfkA (MSAS_53160).
4. D-Fructose 1,6-bisphosphate <=> D-Glyceraldehyde 3-phosphate. D-Fructose 1,6-bisphosphate <=> Glycerone phosphate + D-Glyceraldehyde 3-phosphate (R01068, EC 4.1.2.13). Catalysed by fructose-bisphosphate aldolase, class I: fbaB (MSAS_22850), MSAS_35320; fructose-bisphosphate aldolase, class II: fba (MSAS_40470).

[Further reactions]
* L-Threonine => 2-Oxobutanoate. L-Threonine <=> 2-Oxobutanoate + Ammonia (R00996, EC 4.3.1.19). Catalysed by threonine dehydratase: ilvA (MSAS_03460).
* L-Methionine => S-Adenosyl-L-methionine. Orthophosphate + Diphosphate + S-Adenosyl-L-methionine <=> ATP + L-Methionine + H2O (R00177, EC 2.5.1.6). Catalysed by S-adenosylmethionine synthetase: metK (MSAS_01680).
* O-Phospho-L-homoserine => L-Threonine. O-Phospho-L-homoserine + H2O <=> L-Threonine + Orthophosphate (R01466, EC 4.2.3.1). Catalysed by threonine synthase: thrC (MSAS_19650).
* L-Arogenate => L-Phenylalanine. L-Arogenate <=> L-Phenylalanine + H2O + CO2 (R00691, EC 4.2.1.51, 4.2.1.91). Catalysed by cyclohexadienyl dehydratase: MSAS_19920; prephenate dehydratase: pheA.
* L-Serine + L-Homocysteine => L-Cystathionine. L-Serine + L-Homocysteine <=> L-Cystathionine + H2O (R01290, EC 4.2.1.22). Catalysed by cystathionine beta-synthase: cbs (MSAS_22490).
* D-Ribose 5-phosphate => 5-Phospho-alpha-D-ribose 1-diphosphate. ATP + D-Ribose 5-phosphate <=> AMP + 5-Phospho-alpha-D-ribose 1-diphosphate (R01049, EC 2.7.6.1). Catalysed by ribose-phosphate pyrophosphokinase: prs_1 (MSAS_14020), prs_2 (MSAS_23310).
* Pyruvate => Oxaloacetate. ATP + Pyruvate + HCO3- <=> ADP + Orthophosphate + Oxaloacetate (R00344, EC 6.4.1.1). Catalysed by pyruvate carboxylase: MSAS_21760.
* 3-Methyl-2-oxobutanoic acid => alpha-Isopropylmalate. alpha-Isopropylmalate + CoA <=> Acetyl-CoA + 3-Methyl-2-oxobutanoic acid + H2O (R01213, EC 2.3.3.13). Catalysed by 2-isopropylmalate synthase: leuA (MSAS_31180).
* alpha-Isopropylmalate => (2R,3S)-3-Isopropylmalate. (2R,3S)-3-Isopropylmalate <=> alpha-Isopropylmalate (R10170, EC 4.2.1.33). Catalysed by 3-isopropylmalate/(R)-2-methylmalate dehydratase large subunit: leuC_1, leuC_2; 3-isopropylmalate/(R)-2-methylmalate dehydratase small subunit: leuD_1, leuD_2.
* (2R,3S)-3-Isopropylmalate => 4-Methyl-2-oxopentanoate. (2R,3S)-3-Isopropylmalate + NAD+ <=> 4-Methyl-2-oxopentanoate + CO2 + NADH + H+ (R10052, EC 1.1.1.85). Catalysed by 3-isopropylmalate dehydrogenase: leuB.
* L-Aspartate => L-Asparagine. ATP + L-Aspartate + L-Glutamine + H2O <=> AMP + Diphosphate + L-Asparagine + L-Glutamate (R00578, EC 6.3.5.4). Catalysed by asparagine synthase (glutamine-hydrolysing): asnB_1 (MSAS_05280), asnB_2 (MSAS_11500).
* L-Glutamate => L-Glutamine. ATP + L-Glutamate + Ammonia <=> ADP + Orthophosphate + L-Glutamine (R00253, EC 6.3.1.2). Catalysed by glutamine synthetase: glnA1_1 (MSAS_05140), glnN (MSAS_05320), glnA3 (MSAS_07600), glnA1_2 (MSAS_11730), glnA2 (MSAS_11840), glnT (MSAS_12870), MSAS_13100, MSAS_33880, glnA4 (MSAS_54310).
* L-Glutamine => L-Glutamate. 2 L-Glutamate + NADP+ <=> L-Glutamine + 2-Oxoglutarate + NADPH + H+ (R00114, EC 1.4.1.13). Catalysed by glutamate synthase (NADPH) large chain: gltB (MSAS_33120); glutamate synthase (NADPH) small chain: gltD (MSAS_33110).
* Glycine <=> L-Serine. 5,10-Methylenetetrahydrofolate + Glycine + H2O <=> Tetrahydrofolate + L-Serine (R00945, EC 2.1.2.1). Catalysed by glycine hydroxymethyltransferase: glyA1 (MSAS_22350).
* L-Serine => Pyruvate. L-Serine <=> Pyruvate + Ammonia (R00220, EC 4.3.1.19). Catalysed by threonine dehydratase: ilvA.
* 2-Oxoglutarate <=> L-Glutamate. L-Alanine + 2-Oxoglutarate <=> Pyruvate + L-Glutamate (R00258, EC 2.6.1.2). Catalysed by alanine-synthesizing transaminase: aspC (MSAS_40930).
* (S)-1-Pyrroline-5-carboxylate => L-Proline. L-Proline + NAD+ <=> (S)-1-Pyrroline-5-carboxylate + NADH + H+ (R01248, EC 1.5.1.2). Catalysed by pyrroline-5-carboxylate reductase: proC.
* O-Phospho-L-serine => L-Cysteine. O-Phospho-L-serine + Hydrogen sulfide <=> L-Cysteine + Orthophosphate (R07274, EC 2.5.1.47). Catalysed by cysteine synthase: cysK1, MSAS_30410.
* L-Histidinol => L-Histidine. L-Histidinol + 2 NAD+ + H2O <=> L-Histidine + 2 NADH + 2 H+ (R01158, EC 1.1.1.23). Catalysed by histidinol dehydrogenase: hisD.
* L-Leucine <=> 4-Methyl-2-oxopentanoate. L-Leucine + 2-Oxoglutarate <=> 4-Methyl-2-oxopentanoate + L-Glutamate (R01090, EC 2.6.1.42). Catalysed by branched-chain amino acid aminotransferase: ilvE.

[Modules complete in this genome]
* Valine/isoleucine biosynthesis, pyruvate => valine / 2-oxobutanoate => isoleucine (M00019)
* Serine biosynthesis, glycerate-3P => serine (M00020)
* Cysteine biosynthesis, serine => cysteine (M00021)
* Histidine biosynthesis, PRPP => histidine (M00026)
* Ornithine biosynthesis, glutamate => ornithine (M00028)
* Citrate cycle, first carbon oxidation, oxaloacetate => 2-oxoglutarate (M00010)
* Glycolysis, core module involving three-carbon compounds (M00002)
* PRPP biosynthesis, ribose-5P => PRPP (M00005)
* Pentose phosphate pathway, non-oxidative phase, fructose-6P => ribose-5P (M00007)
* Proline biosynthesis, glutamate => proline (M00015)
* Lysine biosynthesis, succinyl-DAP pathway, aspartate => lysine (M00016)
* Methionine biosynthesis, aspartate => homoserine => methionine (M00017)
* Threonine biosynthesis, aspartate => homoserine => threonine (M00018)
* Isoleucine biosynthesis, threonine => 2-oxobutanoate => isoleucine (M00570)
* Leucine biosynthesis, 2-oxoisovalerate => 2-oxoisocaproate (M00432)
* Arginine biosynthesis, ornithine => arginine (M00844)
